D-Alanine metabolism in Campylobacter jejuni subsp. jejuni serotype O:23/36 (strain 81-176)
Subsystem of Path2Models BMID000000142013, a genome-scale metabolic model of Campylobacter jejuni subsp. jejuni serotype O:23/36 (strain 81-176). It holds 2 reactions and 2 genes.
The model assigns no subsystems; reactions are grouped by the KEGG pathway of their KEGG reaction, so a group may be only a fragment of its pathway. Arrows are two-way because the pipeline did not curate directions.

- H(+) + D-alanyl-D-alanine + ADP + phosphate ⇌ 2 D-alanine zwitterion + ATP in the intracellular. D-alanine:D-alanine ligase (ADP-forming) (EC 6.3.2.4), encoded by CJJ81176_0819.
- D-alanine zwitterion ⇌ L-alanine zwitterion in the intracellular. alanine racemase (EC 5.1.1.1), encoded by CJJ81176_0914.